A KEGG organism pathway
Organism: Salmonella enterica subsp. enterica serovar Enteritidis EC20090135 (Prokaryotes > Bacteria > Enterobacteria > Salmonella)
The steps and any description are KEGG's general ones. This genome's genes are matched to them by orthology.

## Reaction sequence 1
1. GTP => 2,5-Diamino-6-(5-phospho-D-ribosylamino)pyrimidin-4(3H)-one. GTP + 4 H2O <=> Formate + 2,5-Diamino-6-(5-phospho-D-ribosylamino)pyrimidin-4(3H)-one + 2 Orthophosphate (R00425, EC 3.5.4.25). Catalysed by GTP cyclohydrolase II: ribA (AU38_06810).
2. 2,5-Diamino-6-(5-phospho-D-ribosylamino)pyrimidin-4(3H)-one => 5-Amino-6-(5'-phosphoribosylamino)uracil. 2,5-Diamino-6-(5-phospho-D-ribosylamino)pyrimidin-4(3H)-one + H2O <=> 5-Amino-6-(5'-phosphoribosylamino)uracil + Ammonia (R03459, EC 3.5.4.26). Catalysed by diaminohydroxyphosphoribosylaminopyrimidine deaminase / 5-amino-6-(5-phosphoribosylamino)uracil reductase: ribD (AU38_02030).
3. 5-Amino-6-(5'-phosphoribosylamino)uracil => 5-Amino-6-(5'-phospho-D-ribitylamino)uracil. 5-Amino-6-(5'-phospho-D-ribitylamino)uracil + NADP+ <=> 5-Amino-6-(5'-phosphoribosylamino)uracil + NADPH + H+ (R03458, EC 1.1.1.193). Catalysed by diaminohydroxyphosphoribosylaminopyrimidine deaminase / 5-amino-6-(5-phosphoribosylamino)uracil reductase: ribD.
4. 5-Amino-6-(5'-phospho-D-ribitylamino)uracil => 5-Amino-6-(1-D-ribitylamino)uracil. 5-Amino-6-(5'-phospho-D-ribitylamino)uracil + H2O <=> 5-Amino-6-(1-D-ribitylamino)uracil + Orthophosphate (R07280, EC 3.1.3.104). Catalysed by FMN hydrolase / 5-amino-6-(5-phospho-D-ribitylamino)uracil phosphatase: AU38_04225; FMN hydrolase / 5-amino-6-(5-phospho-D-ribitylamino)uracil phosphatase: AU38_19360.
5. New starting compound: D-Ribulose 5-phosphate => L-3,4-Dihydroxybutan-2-one 4-phosphate. D-Ribulose 5-phosphate <=> L-3,4-Dihydroxybutan-2-one 4-phosphate + Formate (R07281, EC 4.1.99.12). Catalysed by 3,4-dihydroxy 2-butanone 4-phosphate synthase: ribB (AU38_15455).
6. 5-Amino-6-(1-D-ribitylamino)uracil + L-3,4-Dihydroxybutan-2-one 4-phosphate => 6,7-Dimethyl-8-(D-ribityl)lumazine. 5-Amino-6-(1-D-ribitylamino)uracil + L-3,4-Dihydroxybutan-2-one 4-phosphate <=> 6,7-Dimethyl-8-(D-ribityl)lumazine + 2 H2O + Orthophosphate (R04457, EC 2.5.1.78). Catalysed by 6,7-dimethyl-8-ribityllumazine synthase: ribH (AU38_02035).
7. 6,7-Dimethyl-8-(D-ribityl)lumazine => Riboflavin. 2 6,7-Dimethyl-8-(D-ribityl)lumazine <=> Riboflavin + 5-Amino-6-(1-D-ribitylamino)uracil (R00066, EC 2.5.1.9). Catalysed by riboflavin synthase: AU38_08395.
8. Riboflavin => FMN. ATP + Riboflavin <=> ADP + FMN (R00549, EC 2.7.1.26). Catalysed by riboflavin kinase / FMN adenylyltransferase: AU38_00220.
9. FMN => FAD. ATP + FMN <=> Diphosphate + FAD (R00161, EC 2.7.7.2). Catalysed by riboflavin kinase / FMN adenylyltransferase: AU38_00220.

## Further reactions
* FMN => Riboflavin. FMN + H2O <=> Riboflavin + Orthophosphate (R00548, EC 3.1.3.102, 3.1.3.2). Catalysed by acid phosphatase (class B): aphA (AU38_20775); acid phosphatase (class A): AU38_21120; FMN hydrolase / 5-amino-6-(5-phospho-D-ribitylamino)uracil phosphatase: AU38_04225; FMN hydrolase / 5-amino-6-(5-phospho-D-ribitylamino)uracil phosphatase: AU38_19360.
* Riboflavin => Reduced riboflavin. Reduced riboflavin + NADP+ <=> Riboflavin + NADPH + H+ (R05707, EC 1.5.1.41). Catalysed by NAD(P)H-flavin reductase: fre (AU38_19510).
* FMN => Reduced FMN. Reduced FMN + NAD+ <=> FMN + NADH + H+ (R05705, EC 1.5.1.36, 1.5.1.41). Catalysed by flavin reductase (NADH): hpaC (AU38_04965); NAD(P)H-flavin reductase: fre.
* Dimethylallyl phosphate + Reduced FMN => Prenylated FMNH2. Dimethylallyl phosphate + Reduced FMN <=> Prenylated FMNH2 + Orthophosphate (R11225, EC 2.5.1.129). Catalysed by flavin prenyltransferase: AU38_11825, AU38_14020.
* Riboflavin => Reduced riboflavin. Reduced riboflavin + NAD+ <=> Riboflavin + NADH + H+ (R09750, EC 1.5.1.36, 1.5.1.41). Catalysed by flavin reductase (NADH): hpaC; NAD(P)H-flavin reductase: fre.
* FAD => FADH2. FADH2 + NAD+ <=> FAD + NADH + H+ (R09748, EC 1.5.1.36). Catalysed by flavin reductase (NADH): hpaC.
* Dimethylallyl diphosphate => Dimethylallyl phosphate. Dimethylallyl diphosphate + H2O <=> Dimethylallyl phosphate + Orthophosphate (R12896, EC 3.6.1.-). Catalysed by ADP-ribose diphosphatase: nudF (AU38_15400); phosphatase NudJ: AU38_09395.
* Prenol => Dimethylallyl phosphate. Prenol + ATP <=> Dimethylallyl phosphate + ADP (R12897, EC 2.7.1.-). Catalysed by hydroxyethylthiazole kinase: AU38_10815.

This pathway is Riboflavin metabolism - Salmonella enterica subsp. enterica serovar Enteritidis EC20090135.
KEGG pathway sena00740
Class: Metabolism > Metabolism of cofactors and vitamins

## Modules complete in this genome
* Riboflavin biosynthesis, plants and bacteria, GTP => riboflavin/FMN/FAD (M00125)
